One subsystem of Achromobacter xylosoxidans JMCD_G1432 (cristalzucsd/Achromobacter_xylosoxidans), a genome-scale metabolic model of Achromobacter xylosoxidans: 14 reactions and 12 genes.
The model file names no subsystems; reactions are grouped by the subsystem or pathway that their identifiers have in BiGG, VMH, KEGG or MetaCyc, so a group may be only a fragment of its pathway.

1. Murein polymerizing transglycosylase
   2 Undecaprenyl-diphospho-N-acetylmuramoyl-(N-acetylglucosamine)-L-ala-D-glu-meso-2,6-diaminopimeloyl-D-ala-D-ala [cytoplasm] => 2 H+ [cytoplasm] + Two linked disacharide pentapeptide murein units (uncrosslinked, middle of chain) [periplasm] + 2 Undecaprenyl diphosphate [cytoplasm]
   Genes: (fig|222.466.peg.7448 and fig|222.466.peg.246) or (fig|222.466.peg.5850 and fig|222.466.peg.7448) or (fig|222.466.peg.3766 and fig|222.466.peg.7448) or (fig|222.466.peg.1155 and fig|222.466.peg.7448)
   MetaNetX MNXR143249

2. Murein polymerizing transglycosylase 2 (three linked units)
   Two linked disacharide pentapeptide murein units (uncrosslinked, middle of chain) [periplasm] + Undecaprenyl-diphospho-N-acetylmuramoyl-(N-acetylglucosamine)-L-ala-D-glu-meso-2,6-diaminopimeloyl-D-ala-D-ala [cytoplasm] => H+ [cytoplasm] + Undecaprenyl diphosphate [cytoplasm] + Three linked disacharide pentapeptide murein units (uncrosslinked, middle of chain) [periplasm]
   Genes: (fig|222.466.peg.7448 and fig|222.466.peg.246) or (fig|222.466.peg.5850 and fig|222.466.peg.7448) or (fig|222.466.peg.3766 and fig|222.466.peg.7448) or (fig|222.466.peg.1155 and fig|222.466.peg.7448)
   MetaNetX MNXR143250

3. Murein crosslinking transpeptidase 1A:(A2pm->D-ala) (periplasm)
   Three linked disacharide pentapeptide murein units (uncrosslinked, middle of chain) => Three disacharide linked murein units (pentapeptide crosslinked tetrapeptide (A2pm->D-ala) tetrapeptide corsslinked tetrapeptide (A2pm->D-ala)) (middle of chain) + 2 D-Alanine  (periplasm)
   Genes: (fig|222.466.peg.1374 and fig|222.466.peg.7454 and fig|222.466.peg.5850) or (fig|222.466.peg.1374 and fig|222.466.peg.7454 and fig|222.466.peg.1155)
   MetaNetX MNXR143205

4. Murein D,D-carboxypeptidase (murein5px4px4p) (periplasm), EC 3.4.16.4
   H2O + Three disacharide linked murein units (pentapeptide crosslinked tetrapeptide (A2pm->D-ala) tetrapeptide corsslinked tetrapeptide (A2pm->D-ala)) (middle of chain) => D-Alanine + Three disacharide linked murein units (tetrapeptide crosslinked tetrapeptide (A2pm->D-ala) & tetrapeptide corsslinked tetrapeptide (A2pm->D-ala)) (middle of chain)  (periplasm)
   Genes: fig|222.466.peg.2796 or fig|222.466.peg.2507 or fig|222.466.peg.2507 or fig|222.466.peg.1374 or fig|222.466.peg.1238
   MetaNetX MNXR143207

5. Murein D,D-carboxypeptidase (murein5p5p) (periplasm), EC 3.4.16.4
   Two linked disacharide pentapeptide murein units (uncrosslinked, middle of chain) + H2O => Two linked disacharide pentapeptide and tetrapeptide murein units (uncrosslinked, middle of chain) + D-Alanine  (periplasm)
   Genes: fig|222.466.peg.2796 or fig|222.466.peg.2507 or fig|222.466.peg.2507 or fig|222.466.peg.1374 or fig|222.466.peg.1238
   MetaNetX MNXR101431

6. Murein D,D-carboxypeptidase (murein5p4p) (periplasm), EC 3.4.16.4
   H2O + Two linked disacharide pentapeptide and tetrapeptide murein units (uncrosslinked, middle of chain) => Two linked disacharide tetrapeptide murein units (uncrosslinked, middle of chain) + D-Alanine  (periplasm)
   Genes: fig|222.466.peg.2796 or fig|222.466.peg.2507 or fig|222.466.peg.2507 or fig|222.466.peg.1374 or fig|222.466.peg.1238
   MetaNetX MNXR143208

7. Murein L,D-carboxypeptidase (murein4p4p) (periplasm), EC 3.4.17.13
   H2O + Two linked disacharide tetrapeptide murein units (uncrosslinked, middle of chain) => D-Alanine + Two linked disacharide tetrapeptide and tripeptide murein units (uncrosslinked, middle of chain)  (periplasm)
   Genes: fig|222.466.peg.4934 or fig|222.466.peg.5265
   MetaNetX MNXR143238

8. Murein L,D-carboxypeptidase (murein4p3p) (periplasm), EC 3.4.17.13
   H2O + Two linked disacharide tetrapeptide and tripeptide murein units (uncrosslinked, middle of chain) => Two linked disacharide tripeptide murein units (uncrosslinked, middle of chain) + D-Alanine  (periplasm)
   Genes: fig|222.466.peg.4934 or fig|222.466.peg.5265
   MetaNetX MNXR143240

9. Murein L,D-carboxypeptidase (murein5p5p) (periplasm), EC 3.4.17.13
   Two linked disacharide pentapeptide murein units (uncrosslinked, middle of chain) + H2O => D-Alanyl-D-alanine + Two linked disacharide pentapeptide and tripeptide murein units (uncrosslinked, middle of chain)  (periplasm)
   Genes: fig|222.466.peg.4934 or fig|222.466.peg.5265
   MetaNetX MNXR143239

10. Murein D,D-carboxypeptidase (murein5p3p) (periplasm), EC 3.4.16.4
   H2O + Two linked disacharide pentapeptide and tripeptide murein units (uncrosslinked, middle of chain) => D-Alanine + Two linked disacharide tetrapeptide and tripeptide murein units (uncrosslinked, middle of chain)  (periplasm)
   Genes: fig|222.466.peg.2796 or fig|222.466.peg.2507 or fig|222.466.peg.2507 or fig|222.466.peg.1374 or fig|222.466.peg.1238
   MetaNetX MNXR143209

11. Murein crosslinking transpeptidase 1A:(A2pm->D-ala) (periplasm)
   Two linked disacharide pentapeptide murein units (uncrosslinked, middle of chain) => Two disacharide linked murein units, pentapeptide crosslinked tetrapeptide (A2pm->D-ala) (middle of chain) + D-Alanine  (periplasm)
   Genes: (fig|222.466.peg.1374 and fig|222.466.peg.7454 and fig|222.466.peg.5850) or (fig|222.466.peg.1374 and fig|222.466.peg.7454 and fig|222.466.peg.1155)
   MetaNetX MNXR101426

12. Murein D,D-carboxypeptidase (murein5px4p) (periplasm), EC 3.4.16.4
   H2O + Two disacharide linked murein units, pentapeptide crosslinked tetrapeptide (A2pm->D-ala) (middle of chain) => Two disacharide linked murein units, tetrapeptide corsslinked tetrapeptide (A2pm->D-ala) (middle of chain) + D-Alanine  (periplasm)
   Genes: fig|222.466.peg.2796 or fig|222.466.peg.1238 or fig|222.466.peg.2507 or fig|222.466.peg.2796 or fig|222.466.peg.1238 or fig|222.466.peg.2796 or fig|222.466.peg.1238
   MetaNetX MNXR143206

13. Murein L,D-carboxypeptidase (murein5px4p) (periplasm), EC 3.4.17.13
   H2O + Two disacharide linked murein units, pentapeptide crosslinked tetrapeptide (A2pm->D-ala) (middle of chain) => Two disacharide linked murein units, tripeptide crosslinked tetrapeptide (A2pm->D-ala) (middle of chain) + D-Alanyl-D-alanine  (periplasm)
   Genes: fig|222.466.peg.4934 or fig|222.466.peg.5265
   MetaNetX MNXR143237

14. Murein L,D-carboxypeptidase (murein5px3p) (periplasm), EC 3.4.17.13
   H2O + Two disacharide linked murein units, pentapeptide corsslinked tripeptide (A2pm->A2pm) (middle of chain) => D-Alanyl-D-alanine + Two disacharide linked murein units, tripeptide crosslinked tripeptide (A2pm->A2pm) (middle of chain)  (periplasm)
   Genes: fig|222.466.peg.4934 or fig|222.466.peg.5265
   MetaNetX MNXR143241

Genes: fig|222.466.peg.2796, fig|222.466.peg.1238, fig|222.466.peg.2507, fig|222.466.peg.7448, fig|222.466.peg.246, fig|222.466.peg.5850, fig|222.466.peg.3766, fig|222.466.peg.1155, fig|222.466.peg.1374, fig|222.466.peg.4934, fig|222.466.peg.5265, fig|222.466.peg.7454

Subsystem: Murein Biosynthesis